agita_genomic (mishakula-group/Dechloromonas_agitata_GSM): Exchange and demand reactions (part 3 of 5)
Organism: an organism or community that the file does not name
3910 reactions.

Boundary reactions, fraction_reaction, leaves the system: agitata_rxn08194_agitata_c0_agitata_c upper bound; agitata_rxn08196_c0 lower bound; agitata_rxn08196_c0 upper bound; agitata_CLt3_2pp lower bound; agitata_CLt3_2pp upper bound; agitata_rxn08239_c0 upper bound; agitata_rxn08240_c0 lower bound; agitata_rxn08240_c0 upper bound; agitata_rxn08275_c0 lower bound; agitata_rxn08275_c0 upper bound; agitata_rxn08278_c0 lower bound; agitata_rxn08278_c0 upper bound; agitata_CYSabc2pp upper bound; agitata_rxn08323_c0 lower bound; agitata_rxn08323_c0 upper bound; agitata_rxn08335_agitata_c0_agitata_c upper bound; agitata_rxn08352_agitata_c0_agitata_c upper bound; agitata_DMQMT_agitata_c lower bound; agitata_DMQMT_agitata_c upper bound; agitata_rxn08386_agitata_c0_agitata_c upper bound; agitata_rxn08387_agitata_c0_agitata_c upper bound; agitata_rxn08390_agitata_c0_agitata_c upper bound; agitata_rxn08391_agitata_c0_agitata_c upper bound; agitata_rxn08393_agitata_c0_agitata_c upper bound; agitata_rxn08394_agitata_c0_agitata_c upper bound; agitata_rxn08395_agitata_c0_agitata_c upper bound; agitata_rxn08398_agitata_c0_agitata_c upper bound; agitata_rxn08399_agitata_c0_agitata_c upper bound; agitata_rxn08413_agitata_c0_agitata_c lower bound; agitata_rxn08413_agitata_c0_agitata_c upper bound; agitata_FA100ACPHi_agitata_c upper bound; agitata_rxn08434_agitata_c0_agitata_c upper bound; agitata_rxn08438_agitata_c0_agitata_c upper bound; agitata_FACOAE100_agitata_c upper bound; agitata_rxn08440_agitata_c0_agitata_c upper bound; agitata_rxn08441_agitata_c0_agitata_c upper bound; agitata_FACOAE180_agitata_c upper bound; agitata_rxn08448_c0 upper bound; agitata_rxn08449_c0 upper bound; agitata_rxn08450_c0 upper bound; agitata_rxn08451_c0 upper bound; agitata_rxn08452_c0 upper bound; agitata_rxn08453_c0 upper bound; agitata_rxn08454_c0 upper bound; agitata_rxn08455_c0 upper bound; agitata_rxn08456_c0 upper bound; agitata_rxn08457_c0 upper bound; agitata_FE2DMT1 lower bound; agitata_FE2DMT1 upper bound; agitata_FE2t3pp upper bound; agitata_rxn08498_c0 lower bound; agitata_rxn08498_c0 upper bound; agitata_rxn08528_agitata_c0_agitata_c upper bound; agitata_rxn08535_c0 upper bound; agitata_GDPDPK_agitata_c upper bound; agitata_rxn08605_agitata_c0_agitata_c lower bound; agitata_rxn08615_agitata_c0_agitata_c upper bound; agitata_rxn08670_agitata_c0_agitata_c lower bound; agitata_rxn08670_agitata_c0_agitata_c upper bound; agitata_rxn08700_agitata_c0_agitata_c upper bound; agitata_rxn08706_agitata_c0_agitata_c upper bound; agitata_rxn08715_c0 upper bound; agitata_rxn08733_agitata_c0_agitata_c lower bound; agitata_rxn08733_agitata_c0_agitata_c upper bound; agitata_rxn08756_agitata_c0_agitata_c upper bound; agitata_rxn08764_agitata_c0_agitata_c lower bound; agitata_rxn08764_agitata_c0_agitata_c upper bound; agitata_KAS15_agitata_c upper bound; agitata_rxn08767_agitata_c0_agitata_c upper bound; agitata_LALGP_agitata_c lower bound; agitata_LALGP_agitata_c upper bound; agitata_LYSt2m lower bound; agitata_LYSt2m upper bound; agitata_LYSTRS_agitata_c lower bound; agitata_LYSTRS_agitata_c upper bound; agitata_rxn08892_agitata_c0_agitata_c lower bound; agitata_rxn08892_agitata_c0_agitata_c upper bound; agitata_rxn08893_agitata_c0_agitata_c lower bound; agitata_rxn08893_agitata_c0_agitata_c upper bound; agitata_rxn08894_agitata_c0_agitata_c lower bound; agitata_rxn08894_agitata_c0_agitata_c upper bound; agitata_rxn08900_agitata_c0_agitata_c upper bound; agitata_MG2abc upper bound; agitata_rxn08971_agitata_c0_agitata_c upper bound; agitata_NADH16 lower bound; agitata_NADH16 upper bound; agitata_rxn08974_c0 upper bound; agitata_rxn08975_agitata_c0_agitata_c upper bound; agitata_rxn08976_agitata_c0_agitata_c upper bound; agitata_rxn08989_c0 upper bound; agitata_rxn08990_c0 lower bound; agitata_rxn08990_c0 upper bound; agitata_rxn09008_c0 lower bound; agitata_rxn09008_c0 upper bound; agitata_rxn09010_agitata_c0_agitata_c upper bound; agitata_rxn09011_agitata_c0_agitata_c upper bound; agitata_OCTDPS_agitata_c upper bound; agitata_rxn09038_agitata_c0_agitata_c upper bound; agitata_rxn09115_c0 upper bound; agitata_rxn09140_agitata_c0_agitata_c upper bound; agitata_rxn09142_agitata_c0_agitata_c upper bound; agitata_rxn09145_agitata_c0_agitata_c upper bound; agitata_rxn09149_agitata_c0_agitata_c upper bound; agitata_rxn09158_agitata_c0_agitata_c upper bound; agitata_rxn09159_agitata_c0_agitata_c upper bound; agitata_rxn09171_c0 lower bound; agitata_rxn09171_c0 upper bound; agitata_rxn09174_agitata_c0_agitata_c lower bound; agitata_rxn09174_agitata_c0_agitata_c upper bound; agitata_rxn09176_agitata_c0_agitata_c upper bound; agitata_PPNCL2_agitata_c upper bound; agitata_rxn09179_agitata_c0_agitata_c upper bound; agitata_rxn09180_agitata_c0_agitata_c upper bound; agitata_rxn09197_agitata_c0_agitata_c upper bound; agitata_rxn09198_agitata_c0_agitata_c upper bound; agitata_rxn09199_agitata_c0_agitata_c upper bound; agitata_rxn09200_agitata_c0_agitata_c upper bound; agitata_rxn09201_agitata_c0_agitata_c upper bound; agitata_rxn09202_agitata_c0_agitata_c upper bound; agitata_rxn09203_agitata_c0_agitata_c upper bound; agitata_SELCYSS_agitata_c lower bound; agitata_SELCYSS_agitata_c upper bound; agitata_rxn09270_c0 upper bound; agitata_SUCDi_agitata_c upper bound; agitata_rxn09288_agitata_c0_agitata_c upper bound; agitata_rxn09295_c0 upper bound; agitata_ZN2abcpp upper bound; agitata_ZN2t3pp lower bound; agitata_ZN2t3pp upper bound; agitata_rxn09399_agitata_c0_agitata_c lower bound; agitata_rxn09399_agitata_c0_agitata_c upper bound; agitata_rxn09402_agitata_c0_agitata_c lower bound; agitata_rxn09402_agitata_c0_agitata_c upper bound; agitata_FACOAL80_agitata_c upper bound; agitata_FACOAL180_agitata_c upper bound; agitata_rxn09452_agitata_c0_agitata_c upper bound; agitata_rxn09453_agitata_c0_agitata_c upper bound; agitata_rxn09456_agitata_c0_agitata_c upper bound; agitata_NTP4_agitata_c upper bound; agitata_rxn09657_c0 lower bound; agitata_rxn09657_c0 upper bound; agitata_MALTt2 lower bound; agitata_MALTt2 upper bound; agitata_rxn09678_c0 lower bound; agitata_rxn09678_c0 upper bound; agitata_rxn09681_c0 lower bound; agitata_rxn09681_c0 upper bound; agitata_CYSt2r lower bound; agitata_CYSt2r upper bound; agitata_rxn09731_c0 lower bound.

Boundary reactions, fraction_reaction, leaves the system: agitata_rxn09882_agitata_c0_agitata_c upper bound; agitata_rxn09948_agitata_c0_agitata_c upper bound; agitata_rxn09952_agitata_c0_agitata_c lower bound; agitata_rxn09952_agitata_c0_agitata_c upper bound; agitata_rxn09953_agitata_c0_agitata_c upper bound; agitata_ALDD10_agitata_c lower bound; agitata_ALDD10_agitata_c upper bound; agitata_rxn09958_agitata_c0_agitata_c lower bound; agitata_rxn09958_agitata_c0_agitata_c upper bound; agitata_rxn09960_agitata_c0_agitata_c lower bound; agitata_rxn09960_agitata_c0_agitata_c upper bound; agitata_rxn09972_agitata_c0_agitata_c lower bound; agitata_rxn09972_agitata_c0_agitata_c upper bound; agitata_rxn09973_agitata_c0_agitata_c lower bound; agitata_rxn09973_agitata_c0_agitata_c upper bound; agitata_rxn09974_agitata_c0_agitata_c lower bound; agitata_rxn09974_agitata_c0_agitata_c upper bound; agitata_ALDD8_agitata_c lower bound; agitata_ALDD8_agitata_c upper bound; agitata_rxn09977_agitata_c0_agitata_c lower bound; agitata_rxn09977_agitata_c0_agitata_c upper bound; agitata_rxn10019_agitata_c0_agitata_c lower bound; agitata_rxn10019_agitata_c0_agitata_c upper bound; agitata_rxn10020_agitata_c0_agitata_c lower bound; agitata_rxn10020_agitata_c0_agitata_c upper bound; agitata_rxn10021_agitata_c0_agitata_c lower bound; agitata_rxn10021_agitata_c0_agitata_c upper bound; agitata_CYOO3 upper bound; agitata_rxn10053_agitata_c0_agitata_c upper bound; agitata_rxn10056_agitata_c0_agitata_c upper bound; agitata_rxn10057_agitata_c0_agitata_c upper bound; agitata_rxn10058_agitata_c0_agitata_c upper bound; agitata_rxn10059_agitata_c0_agitata_c upper bound; agitata_rxn10060_agitata_c0_agitata_c upper bound; agitata_rxn10091_agitata_c0_agitata_c upper bound; agitata_rxn10124_c0 upper bound; agitata_rxn10138_c0 upper bound; agitata_rxn10232_agitata_c0_agitata_c lower bound; agitata_rxn10232_agitata_c0_agitata_c upper bound; agitata_rxn10233_agitata_c0_agitata_c lower bound; agitata_rxn10233_agitata_c0_agitata_c upper bound; agitata_rxn10234_agitata_c0_agitata_c lower bound; agitata_rxn10234_agitata_c0_agitata_c upper bound; agitata_rxn10235_agitata_c0_agitata_c lower bound; agitata_rxn10235_agitata_c0_agitata_c upper bound; agitata_rxn10236_agitata_c0_agitata_c lower bound; agitata_rxn10236_agitata_c0_agitata_c upper bound; agitata_rxn10237_agitata_c0_agitata_c lower bound; agitata_rxn10237_agitata_c0_agitata_c upper bound; agitata_rxn10344_c0 upper bound; agitata_rxn10363_agitata_c0_agitata_c lower bound; agitata_rxn10363_agitata_c0_agitata_c upper bound; agitata_CA2abc upper bound; agitata_rxn10453_c0 upper bound; agitata_rxn10481_c0 upper bound; agitata_rxn10506_agitata_c0_agitata_c upper bound; agitata_rxn10559_c0 lower bound; agitata_rxn10559_c0 upper bound; agitata_rxn10578_c0 upper bound; agitata_NTP2_agitata_c upper bound; agitata_NTP6_agitata_c upper bound; agitata_DPPS_agitata_c upper bound; agitata_NAKtr lower bound; agitata_NAKtr upper bound; agitata_rxn10822_c0 upper bound; agitata_rxn10832_c0 lower bound; agitata_rxn10832_c0 upper bound; agitata_rxn10883_c0 upper bound; agitata_rxn10901_c0 upper bound; agitata_rxn10977_c0 upper bound; agitata_rxn11007_agitata_c0_agitata_c lower bound; agitata_rxn11007_agitata_c0_agitata_c upper bound; agitata_GLNabc upper bound; agitata_rxn11132_agitata_c0_agitata_c upper bound; agitata_rxn11152_agitata_c0_agitata_c lower bound; agitata_rxn11152_agitata_c0_agitata_c upper bound; agitata_rxn11158_c0 upper bound; agitata_rxn11208_agitata_c0_agitata_c lower bound; agitata_rxn11208_agitata_c0_agitata_c upper bound; agitata_GLUabc upper bound; agitata_rxn11245_agitata_c0_agitata_c upper bound; agitata_rxn11268_c0 lower bound; agitata_rxn11334_c0 lower bound; agitata_rxn11334_c0 upper bound; agitata_rxn11381_agitata_c0_agitata_c lower bound; agitata_rxn11381_agitata_c0_agitata_c upper bound; agitata_GALOR_agitata_c lower bound; agitata_GALOR_agitata_c upper bound; agitata_rxn11569_agitata_c0_agitata_c lower bound; agitata_rxn11569_agitata_c0_agitata_c upper bound; agitata_rxn11663_agitata_c0_agitata_c upper bound; agitata_rxn11750_agitata_c0_agitata_c lower bound; agitata_rxn11750_agitata_c0_agitata_c upper bound; agitata_rxn11757_agitata_c0_agitata_c lower bound; agitata_rxn11757_agitata_c0_agitata_c upper bound; agitata_rxn11758_agitata_c0_agitata_c lower bound; agitata_rxn11758_agitata_c0_agitata_c upper bound; agitata__6MPURPRT_agitata_c lower bound; agitata__6MPURPRT_agitata_c upper bound; agitata__6TINS5MPOR_agitata_c lower bound; agitata__6TINS5MPOR_agitata_c upper bound; agitata_rxn11771_agitata_c0_agitata_c upper bound; agitata__6TXAN5MPAML_agitata_c upper bound; agitata_TGUAPRT_agitata_c lower bound; agitata_TGUAPRT_agitata_c upper bound; agitata_rxn11809_agitata_c0_agitata_c lower bound; agitata_rxn11809_agitata_c0_agitata_c upper bound; agitata_rxn11810_agitata_c0_agitata_c lower bound; agitata_rxn11811_agitata_c0_agitata_c lower bound; agitata_rxn11834_agitata_c0_agitata_c lower bound; agitata_rxn11834_agitata_c0_agitata_c upper bound; agitata_rxn11835_agitata_c0_agitata_c lower bound; agitata_rxn11835_agitata_c0_agitata_c upper bound; agitata_rxn11838_agitata_c0_agitata_c lower bound; agitata_rxn11838_agitata_c0_agitata_c upper bound; agitata_rxn11896_agitata_c0_agitata_c lower bound; agitata_rxn11896_agitata_c0_agitata_c upper bound; agitata_rxn11937_agitata_c0_agitata_c lower bound; agitata_rxn11946_agitata_c0_agitata_c lower bound; agitata_rxn11946_agitata_c0_agitata_c upper bound; agitata_rxn11977_agitata_c0_agitata_c lower bound; agitata_rxn11977_agitata_c0_agitata_c upper bound; agitata_rxn12003_agitata_c0_agitata_c lower bound; agitata_rxn12003_agitata_c0_agitata_c upper bound; agitata_APCS_agitata_c lower bound; agitata_APCS_agitata_c upper bound; agitata_rxn12193_agitata_c0_agitata_c lower bound; agitata_rxn12193_agitata_c0_agitata_c upper bound; agitata_rxn12204_agitata_c0_agitata_c lower bound; agitata_rxn12204_agitata_c0_agitata_c upper bound; agitata_rxn12220_agitata_c0_agitata_c upper bound; agitata_rxn12423_c0 lower bound; agitata_rxn12423_c0 upper bound; agitata_rxn12431_c0 lower bound; agitata_rxn12431_c0 upper bound; agitata_rxn12435_c0 lower bound; agitata_rxn12435_c0 upper bound; agitata_rxn12446_c0 lower bound; agitata_rxn12446_c0 upper bound; agitata_rxn12504_c0 upper bound; agitata_PNTK_agitata_c upper bound; agitata_PPNCL3_agitata_c upper bound; agitata_rxn12554_c0 lower bound; agitata_rxn12554_c0 upper bound; agitata_rxn12562_c0 lower bound; agitata_rxn12562_c0 upper bound; agitata_rxn12574_c0 lower bound; agitata_rxn12574_c0 upper bound; agitata_rxn12598_c0 lower bound; agitata_rxn12598_c0 upper bound.

Boundary reactions, fraction_reaction, leaves the system: agitata_rxn12633_agitata_c0_agitata_c upper bound; agitata_rxn12635_agitata_c0_agitata_c upper bound; agitata_rxn12637_agitata_c0_agitata_c upper bound; agitata_rxn12639_agitata_c0_agitata_c upper bound; agitata_rxn12641_agitata_c0_agitata_c upper bound; agitata_rxn12642_agitata_c0_agitata_c upper bound; agitata_rxn12643_agitata_c0_agitata_c upper bound; agitata_rxn12646_agitata_c0_agitata_c upper bound; agitata_THFOR2_agitata_c upper bound; agitata_rxn12681_agitata_c0_agitata_c lower bound; agitata_rxn12681_agitata_c0_agitata_c upper bound; agitata_rxn12707_agitata_c0_agitata_c lower bound; agitata_rxn12707_agitata_c0_agitata_c upper bound; agitata_rxn12750_c0 upper bound; agitata_rxn12767_agitata_c0_agitata_c lower bound; agitata_rxn12767_agitata_c0_agitata_c upper bound; agitata_rxn12768_agitata_c0_agitata_c lower bound; agitata_rxn12768_agitata_c0_agitata_c upper bound; agitata_rxn12769_agitata_c0_agitata_c lower bound; agitata_rxn12769_agitata_c0_agitata_c upper bound; agitata_rxn12770_agitata_c0_agitata_c lower bound; agitata_rxn12770_agitata_c0_agitata_c upper bound; agitata_rxn12771_agitata_c0_agitata_c lower bound; agitata_rxn12771_agitata_c0_agitata_c upper bound; agitata_rxn12811_c0 lower bound; agitata_rxn12811_c0 upper bound; agitata_rxn13301_c0 upper bound; agitata_rxn13314_c0 upper bound; agitata_rxn13360_c0 lower bound; agitata_rxn13360_c0 upper bound; agitata_rxn13419_agitata_c0_agitata_c lower bound; agitata_rxn13419_agitata_c0_agitata_c upper bound; agitata_rxn13450_agitata_c0_agitata_c lower bound; agitata_rxn13450_agitata_c0_agitata_c upper bound; agitata_rxn13686_c0 lower bound; agitata_rxn13686_c0 upper bound; agitata_CYOO upper bound; agitata_CYOO2pp upper bound; agitata_rxn13691_agitata_c0_agitata_c upper bound; agitata_rxn13729_c0 lower bound; agitata_rxn13729_c0 upper bound; agitata_rxn13741_agitata_c0_agitata_c upper bound; agitata_rxn13753_c0 upper bound; agitata_ASO4rt2rpp lower bound; agitata_ASO4rt2rpp upper bound; agitata_rxn13773_agitata_c0_agitata_c lower bound; agitata_rxn13773_agitata_c0_agitata_c upper bound; agitata_rxn13788_agitata_c0_agitata_c upper bound; agitata_rxn13794_c0 upper bound; agitata_rxn13849_c0 upper bound; agitata_rxn14029_agitata_c0_agitata_c lower bound; agitata_rxn14029_agitata_c0_agitata_c upper bound; agitata_rxn14042_agitata_c0_agitata_c lower bound; agitata_rxn14042_agitata_c0_agitata_c upper bound; agitata_rxn14044_agitata_c0_agitata_c lower bound; agitata_rxn14044_agitata_c0_agitata_c upper bound; agitata_rxn14054_agitata_c0_agitata_c lower bound; agitata_rxn14054_agitata_c0_agitata_c upper bound; agitata_rxn14089_agitata_c0_agitata_c lower bound; agitata_rxn14089_agitata_c0_agitata_c upper bound; agitata_THFOR1_agitata_c lower bound; agitata_rxn14167_agitata_c0_agitata_c upper bound; agitata__2AMACHYD_agitata_c upper bound; agitata_rxn14246_agitata_c0_agitata_c lower bound; agitata_rxn14246_agitata_c0_agitata_c upper bound; agitata_rxn14274_agitata_c0_agitata_c lower bound; agitata_rxn14274_agitata_c0_agitata_c upper bound; agitata_rxn14311_agitata_c0_agitata_c lower bound; agitata_rxn14311_agitata_c0_agitata_c upper bound; agitata_rxn14359_agitata_c0_agitata_c lower bound; agitata_rxn14359_agitata_c0_agitata_c upper bound; agitata_rxn15003_agitata_c0_agitata_c lower bound; agitata_rxn15003_agitata_c0_agitata_c upper bound; agitata_rxn15004_agitata_c0_agitata_c lower bound; agitata_rxn15004_agitata_c0_agitata_c upper bound; agitata_rxn15005_agitata_c0_agitata_c upper bound; agitata_rxn15018_agitata_c0_agitata_c upper bound; agitata_rxn15020_agitata_c0_agitata_c lower bound; agitata_rxn15020_agitata_c0_agitata_c upper bound; agitata_rxn15021_agitata_c0_agitata_c lower bound; agitata_rxn15022_agitata_c0_agitata_c upper bound; agitata_rxn15023_agitata_c0_agitata_c upper bound; agitata_rxn15045_agitata_c0_agitata_c lower bound; agitata_rxn15045_agitata_c0_agitata_c upper bound; agitata_rxn15046_agitata_c0_agitata_c lower bound; agitata_rxn15046_agitata_c0_agitata_c upper bound; agitata_rxn15058_agitata_c0_agitata_c upper bound; agitata_rxn15059_agitata_c0_agitata_c upper bound; agitata_rxn15063_agitata_c0_agitata_c upper bound; agitata_rxn15064_agitata_c0_agitata_c lower bound; agitata_rxn15064_agitata_c0_agitata_c upper bound; agitata_rxn15065_agitata_c0_agitata_c upper bound; agitata_rxn15066_agitata_c0_agitata_c upper bound; agitata_rxn15072_agitata_c0_agitata_c lower bound; agitata_rxn15072_agitata_c0_agitata_c upper bound; agitata_rxn15081_agitata_c0_agitata_c upper bound; agitata_rxn15084_agitata_c0_agitata_c upper bound; agitata_rxn15094_agitata_c0_agitata_c upper bound; agitata_rxn15108_agitata_c0_agitata_c upper bound; agitata_rxn15114_agitata_c0_agitata_c lower bound; agitata_rxn15114_agitata_c0_agitata_c upper bound; agitata_rxn15115_agitata_c0_agitata_c lower bound; agitata_rxn15115_agitata_c0_agitata_c upper bound; agitata_rxn15116_agitata_c0_agitata_c lower bound; agitata_rxn15116_agitata_c0_agitata_c upper bound; agitata_rxn15118_agitata_c0_agitata_c lower bound; agitata_rxn15118_agitata_c0_agitata_c upper bound; agitata_rxn15123_agitata_c0_agitata_c lower bound; agitata_rxn15123_agitata_c0_agitata_c upper bound; agitata_rxn15148_agitata_c0_agitata_c upper bound; agitata_rxn15149_agitata_c0_agitata_c upper bound; agitata_rxn15150_agitata_c0_agitata_c upper bound; agitata_rxn15155_agitata_c0_agitata_c upper bound; agitata_rxn15166_agitata_c0_agitata_c upper bound; agitata_rxn15170_agitata_c0_agitata_c lower bound; agitata_rxn15171_agitata_c0_agitata_c lower bound; agitata_rxn15171_agitata_c0_agitata_c upper bound; agitata_rxn15172_agitata_c0_agitata_c lower bound; agitata_rxn15172_agitata_c0_agitata_c upper bound; agitata_rxn15173_agitata_c0_agitata_c upper bound; agitata_rxn15174_agitata_c0_agitata_c upper bound; agitata_rxn15175_agitata_c0_agitata_c upper bound; agitata_rxn15176_agitata_c0_agitata_c upper bound; agitata_rxn15180_agitata_c0_agitata_c upper bound; agitata_rxn15181_agitata_c0_agitata_c upper bound; agitata_rxn15189_agitata_c0_agitata_c lower bound; agitata_rxn15189_agitata_c0_agitata_c upper bound; agitata_rxn15190_agitata_c0_agitata_c lower bound; agitata_rxn15190_agitata_c0_agitata_c upper bound; agitata_rxn15228_agitata_c0_agitata_c lower bound; agitata_rxn15228_agitata_c0_agitata_c upper bound; agitata_rxn15249_agitata_c0_agitata_c upper bound; agitata_rxn15270_agitata_c0_agitata_c lower bound; agitata_rxn15270_agitata_c0_agitata_c upper bound; agitata_rxn15271_agitata_c0_agitata_c lower bound; agitata_rxn15271_agitata_c0_agitata_c upper bound; agitata_rxn15278_agitata_c0_agitata_c lower bound; agitata_rxn15278_agitata_c0_agitata_c upper bound; agitata_rxn15279_agitata_c0_agitata_c lower bound; agitata_rxn15279_agitata_c0_agitata_c upper bound; agitata_rxn15280_agitata_c0_agitata_c lower bound; agitata_rxn15280_agitata_c0_agitata_c upper bound; agitata_rxn15281_agitata_c0_agitata_c lower bound; agitata_rxn15281_agitata_c0_agitata_c upper bound; agitata_rxn15284_agitata_c0_agitata_c upper bound; agitata_rxn15287_agitata_c0_agitata_c upper bound; agitata_rxn15288_agitata_c0_agitata_c upper bound; agitata_rxn15298_agitata_c0_agitata_c upper bound; agitata_rxn15317_agitata_c0_agitata_c lower bound; agitata_rxn15317_agitata_c0_agitata_c upper bound.

Boundary reactions, fraction_reaction, leaves the system: agitata_rxn15341_agitata_c0_agitata_c lower bound; agitata_rxn15341_agitata_c0_agitata_c upper bound; agitata_rxn15364_agitata_c0_agitata_c lower bound; agitata_rxn15364_agitata_c0_agitata_c upper bound; agitata_rxn15370_agitata_c0_agitata_c upper bound; agitata_rxn15373_agitata_c0_agitata_c lower bound; agitata_rxn15373_agitata_c0_agitata_c upper bound; agitata_rxn15395_agitata_c0_agitata_c lower bound; agitata_rxn15395_agitata_c0_agitata_c upper bound; agitata_rxn15401_agitata_c0_agitata_c upper bound; agitata_rxn15435_agitata_c0_agitata_c upper bound; agitata_rxn15466_agitata_c0_agitata_c lower bound; agitata_rxn15466_agitata_c0_agitata_c upper bound; agitata_rxn15467_agitata_c0_agitata_c upper bound; agitata_rxn15491_agitata_c0_agitata_c lower bound; agitata_rxn15491_agitata_c0_agitata_c upper bound; agitata_rxn15493_agitata_c0_agitata_c upper bound; agitata_rxn15494_agitata_c0_agitata_c upper bound; agitata_rxn15495_agitata_c0_agitata_c lower bound; agitata_rxn15495_agitata_c0_agitata_c upper bound; agitata_rxn15500_agitata_c0_agitata_c upper bound; agitata_rxn15507_agitata_c0_agitata_c lower bound; agitata_rxn15507_agitata_c0_agitata_c upper bound; agitata_rxn15510_agitata_c0_agitata_c lower bound; agitata_rxn15510_agitata_c0_agitata_c upper bound; agitata_rxn15511_agitata_c0_agitata_c lower bound; agitata_rxn15511_agitata_c0_agitata_c upper bound; agitata_rxn15539_agitata_c0_agitata_c upper bound; agitata_rxn15594_agitata_c0_agitata_c upper bound; agitata_rxn15630_agitata_c0_agitata_c lower bound; agitata_rxn15630_agitata_c0_agitata_c upper bound; agitata_rxn15640_agitata_c0_agitata_c lower bound; agitata_rxn15640_agitata_c0_agitata_c upper bound; agitata_rxn15694_agitata_c0_agitata_c lower bound; agitata_rxn15694_agitata_c0_agitata_c upper bound; agitata_rxn15785_agitata_c0_agitata_c lower bound; agitata_rxn15785_agitata_c0_agitata_c upper bound; agitata_rxn15938_agitata_c0_agitata_c lower bound; agitata_rxn15938_agitata_c0_agitata_c upper bound; agitata_rxn15961_agitata_c0_agitata_c upper bound; agitata_rxn16110_agitata_c0_agitata_c upper bound; agitata_rxn16206_agitata_c0_agitata_c lower bound; agitata_rxn16206_agitata_c0_agitata_c upper bound; agitata_rxn16213_agitata_c0_agitata_c upper bound; agitata_rxn16218_agitata_c0_agitata_c upper bound; agitata_rxn16323_agitata_c0_agitata_c upper bound; agitata_rxn19124_agitata_c0_agitata_c lower bound; agitata_rxn19124_agitata_c0_agitata_c upper bound; agitata_rxn20643_agitata_c0_agitata_c upper bound; agitata_rxn23042_agitata_c0_agitata_c upper bound; agitata_rxn25123_agitata_c0_agitata_c upper bound; agitata_rxn25837_agitata_c0_agitata_c upper bound; agitata_rxn25838_agitata_c0_agitata_c upper bound; agitata_rxn25839_agitata_c0_agitata_c upper bound; agitata_rxn26477_agitata_c0_agitata_c lower bound; agitata_rxn27289_agitata_c0_agitata_c upper bound; agitata_rxn27378_c0 upper bound; agitata_rxn27984_agitata_c0_agitata_c upper bound; agitata_rxn32623_agitata_c0_agitata_c upper bound; agitata_rxn32808_agitata_c0_agitata_c upper bound; agitata_rxn33047_agitata_c0_agitata_c upper bound; agitata_rxn33160_agitata_c0_agitata_c lower bound; agitata_rxn33160_agitata_c0_agitata_c upper bound; agitata_rxn33320_agitata_c0_agitata_c upper bound; agitata_rxn33576_agitata_c0_agitata_c upper bound; agitata_rxn33589_agitata_c0_agitata_c upper bound; agitata_rxn33674_agitata_c0_agitata_c upper bound; agitata_rxn33834_agitata_c0_agitata_c upper bound; agitata_rxn33862_agitata_c0_agitata_c lower bound; agitata_rxn33862_agitata_c0_agitata_c upper bound; agitata_rxn34724_agitata_c0_agitata_c upper bound; agitata_rxn38189_agitata_c0_agitata_c upper bound; agitata_rxn38279_agitata_c0_agitata_c upper bound; agitata_rxn38972_agitata_c0_agitata_c lower bound; agitata_rxn38972_agitata_c0_agitata_c upper bound; agitata_rxn39250_agitata_c0_agitata_c upper bound; agitata_rxn39251_agitata_c0_agitata_c lower bound; agitata_rxn39251_agitata_c0_agitata_c upper bound; agitata_rxn39252_agitata_c0_agitata_c lower bound; agitata_rxn39252_agitata_c0_agitata_c upper bound; agitata_rxn40053_c0 upper bound; agitata_rxn41668_agitata_c0_agitata_c upper bound; agitata_rxn42401_agitata_c0_agitata_c lower bound; agitata_rxn43262_c0 lower bound; agitata_rxn43262_c0 upper bound; agitata_rxn90029_agitata_c0_agitata_c upper bound; agitata_rxn90034_c0_agitata_e upper bound; agitata_rxn90035_c0_agitata_e upper bound; agitata_rxn90036_c0_agitata_e upper bound; agitata_rxn90037_c0_agitata_e upper bound; agitata_rxn90051_agitata_c0_agitata_c upper bound; agitata_rxn90053_c0 upper bound; agitata_rxn90055_c0 upper bound; agitata_rxn90058_c0 lower bound; agitata_rxn90058_c0 upper bound; agitata_rxn90059_c0 lower bound; agitata_rxn90070_agitata_c0_agitata_c lower bound; agitata_rxn90072_agitata_c0_agitata_c lower bound; agitata_rxn90093_agitata_c0_agitata_c lower bound; agitata_rxn90095_c0 lower bound; agitata_rxn90115_agitata_c0_agitata_c upper bound; agitata_H2Ot lower bound; agitata_H2Ot upper bound; agitata_CO2t lower bound; agitata_CO2t upper bound; agitata_O2t lower bound; agitata_O2t upper bound; agitata_rxn05481_c0 lower bound; agitata_rxn05481_c0 upper bound; agitata_UREAt lower bound; agitata_UREAt upper bound; agitata__12PPDRtex lower bound; agitata__12PPDRtex upper bound; agitata_rxn07921_c0 lower bound; agitata_rxn07921_c0 upper bound; agitata_rxn08032_c0 lower bound; agitata_rxn08032_c0 upper bound; agitata_rxn08276_c0 lower bound; agitata_rxn08276_c0 upper bound; agitata_DMSOtex lower bound; agitata_DMSOtex upper bound; agitata_rxn08359_c0 lower bound; agitata_rxn08359_c0 upper bound; agitata_ETOHt lower bound; agitata_ETOHt upper bound; agitata_rxn08461_c0 lower bound; agitata_rxn08461_c0 upper bound; agitata_rxn08635_c0 lower bound; agitata_rxn08635_c0 upper bound; agitata_H2St lower bound; agitata_H2St upper bound; agitata_rxn08691_c0 lower bound; agitata_rxn08691_c0 upper bound; agitata_INDOLEtex lower bound; agitata_INDOLEtex upper bound; agitata_rxn08956_c0 lower bound; agitata_rxn08956_c0 upper bound; agitata_rxn08966_c0 lower bound; agitata_rxn08966_c0 upper bound; agitata_rxn09169_c0 lower bound; agitata_rxn09169_c0 upper bound; agitata_rxn09317_c0 lower bound; agitata_rxn09317_c0 upper bound; agitata_rxn10470_c0 lower bound; agitata_rxn10470_c0 upper bound; agitata_CH4t lower bound; agitata_CH4t upper bound; agitata_COt lower bound; agitata_COt upper bound; agitata_MEOHt2 lower bound.

Boundary reactions, fraction_reaction, leaves the system: agitata_MEOHt2 upper bound; agitata_rxn10577_c0 lower bound; agitata_rxn10577_c0 upper bound; agitata_rxn31154_c0 lower bound; agitata_rxn31154_c0 upper bound; agitata_rxn39175_c0 lower bound; agitata_rxn39175_c0 upper bound; agitata_rxn90022_c0 lower bound; agitata_rxn90022_c0 upper bound; agitata_rxn90023_c0 lower bound; agitata_rxn90023_c0 upper bound; agitata_TF_h2o_agitata_e lower bound; agitata_TF_h2o_agitata_e upper bound; agitata_TF_no_agitata_e lower bound; agitata_TF_no_agitata_e upper bound; agitata_TF_no2_agitata_e lower bound; agitata_TF_no2_agitata_e upper bound; agitata_TF_pi_agitata_e lower bound; agitata_TF_pi_agitata_e upper bound; agitata_TF_glc__D_agitata_e lower bound; agitata_TF_glc__D_agitata_e upper bound; agitata_TF_pheme_agitata_e lower bound; agitata_TF_pheme_agitata_e upper bound; agitata_TF_mn2_agitata_e lower bound; agitata_TF_mn2_agitata_e upper bound; agitata_TF_zn2_agitata_e lower bound; agitata_TF_zn2_agitata_e upper bound; agitata_TF_so4_agitata_e lower bound; agitata_TF_so4_agitata_e upper bound; agitata_TF_leu__L_agitata_e lower bound; agitata_TF_leu__L_agitata_e upper bound; agitata_TF_gal_agitata_e lower bound; agitata_TF_gal_agitata_e upper bound; agitata_TF_ptrc_agitata_e lower bound; agitata_TF_ptrc_agitata_e upper bound; agitata_TF_cobalt2_agitata_e lower bound; agitata_TF_cobalt2_agitata_e upper bound; agitata_TF_xyl__D_agitata_e lower bound; agitata_TF_xyl__D_agitata_e upper bound; agitata_TF_val__L_agitata_e lower bound; agitata_TF_val__L_agitata_e upper bound; agitata_TF_thr__L_agitata_e lower bound; agitata_TF_thr__L_agitata_e upper bound; agitata_TF_malt_agitata_e lower bound; agitata_TF_malt_agitata_e upper bound; agitata_TF_no3_agitata_e lower bound; agitata_TF_no3_agitata_e upper bound; agitata_TF_cpd00224_agitata_e0_agitata_e lower bound; agitata_TF_cpd00224_agitata_e0_agitata_e upper bound; agitata_TF_ni2_agitata_e lower bound; agitata_TF_ni2_agitata_e upper bound; agitata_TF_spmd_agitata_e lower bound; agitata_TF_spmd_agitata_e upper bound; agitata_TF_tsul_agitata_e lower bound; agitata_TF_tsul_agitata_e upper bound; agitata_TF_ile__L_agitata_e lower bound; agitata_TF_ile__L_agitata_e upper bound; agitata_TF_fecrm_agitata_e lower bound; agitata_TF_fecrm_agitata_e upper bound; agitata_TF_fe3_agitata_e lower bound; agitata_TF_fe3_agitata_e upper bound; agitata_TF_mal__L_agitata_e lower bound; agitata_TF_mal__L_agitata_e upper bound; agitata_TF_na1_agitata_e lower bound; agitata_TF_na1_agitata_e upper bound; agitata_TF_gln__L_agitata_e lower bound; agitata_TF_gln__L_agitata_e upper bound; agitata_TF_asp__L_agitata_e lower bound; agitata_TF_asp__L_agitata_e upper bound; agitata_TF_h_agitata_e lower bound; agitata_TF_h_agitata_e upper bound; agitata_TF_met__L_agitata_e lower bound; agitata_TF_met__L_agitata_e upper bound; agitata_TF_cys__L_agitata_e lower bound; agitata_TF_cys__L_agitata_e upper bound; agitata_TF_glu__L_agitata_e lower bound; agitata_TF_glu__L_agitata_e upper bound; agitata_TF_his__L_agitata_e lower bound; agitata_TF_his__L_agitata_e upper bound; agitata_TF_arg__L_agitata_e lower bound; agitata_TF_arg__L_agitata_e upper bound; agitata_TF_lys__L_agitata_e lower bound; agitata_TF_lys__L_agitata_e upper bound; agitata_TF_nh3_agitata_e lower bound; agitata_TF_nh3_agitata_e upper bound; agitata_TF_pyr_agitata_e lower bound; agitata_TF_pyr_agitata_e upper bound; agitata_TF_ac_agitata_e lower bound; agitata_TF_ac_agitata_e upper bound; agitata_TF_aso3_agitata_e lower bound; agitata_TF_aso3_agitata_e upper bound; agitata_TF_ca2_agitata_e lower bound; agitata_TF_ca2_agitata_e upper bound; agitata_TF_cd2_agitata_e lower bound; agitata_TF_cd2_agitata_e upper bound; agitata_TF_cpd00158_agitata_e0_agitata_e lower bound; agitata_TF_cpd00158_agitata_e0_agitata_e upper bound; agitata_TF_cro4_agitata_e lower bound; agitata_TF_cro4_agitata_e upper bound; agitata_TF_cu2_agitata_e lower bound; agitata_TF_cu2_agitata_e upper bound; agitata_TF_fe2_agitata_e lower bound; agitata_TF_fe2_agitata_e upper bound; agitata_TF_fru_agitata_e lower bound; agitata_TF_fru_agitata_e upper bound; agitata_TF_fum_agitata_e lower bound; agitata_TF_fum_agitata_e upper bound; agitata_TF_k_agitata_e lower bound; agitata_TF_k_agitata_e upper bound; agitata_TF_lcts_agitata_e lower bound; agitata_TF_lcts_agitata_e upper bound; agitata_TF_malttr_agitata_e lower bound; agitata_TF_malttr_agitata_e upper bound; agitata_TF_mobd_agitata_e lower bound; agitata_TF_mobd_agitata_e upper bound; agitata_TF_orn_agitata_e lower bound; agitata_TF_orn_agitata_e upper bound; agitata_TF_ppa_agitata_e lower bound; agitata_TF_ppa_agitata_e upper bound; agitata_TF_ppi_agitata_e lower bound; agitata_TF_ppi_agitata_e upper bound; agitata_TF_pur_agitata_e lower bound; agitata_TF_pur_agitata_e upper bound; agitata_TF_rmn_agitata_e lower bound; agitata_TF_rmn_agitata_e upper bound; agitata_TF_succ_agitata_e lower bound; agitata_TF_succ_agitata_e upper bound; agitata_TF_xtsn_agitata_e lower bound; agitata_TF_xtsn_agitata_e upper bound; agitata_TF_cpd00751_agitata_e0_agitata_e lower bound; agitata_TF_cpd00751_agitata_e0_agitata_e upper bound; agitata_TF_ala__L_agitata_e lower bound; agitata_TF_ala__L_agitata_e upper bound; agitata_TF_cl_agitata_e lower bound; agitata_TF_cl_agitata_e upper bound; agitata_TF_cynt_agitata_e lower bound; agitata_TF_cynt_agitata_e upper bound; agitata_TF_dgsn_agitata_e lower bound; agitata_TF_dgsn_agitata_e upper bound; agitata_TF_cpd01107_agitata_e0_agitata_e lower bound; agitata_TF_cpd01107_agitata_e0_agitata_e upper bound; agitata_TF_ddca_agitata_e lower bound; agitata_TF_ddca_agitata_e upper bound; agitata_TF_cpd03847_agitata_e0_agitata_e lower bound; agitata_TF_cpd03847_agitata_e0_agitata_e upper bound; agitata_TF_cpd15298_agitata_e0_agitata_e lower bound; agitata_TF_cpd15298_agitata_e0_agitata_e upper bound; agitata_TF_hdca_agitata_e lower bound; agitata_TF_hdca_agitata_e upper bound; agitata_TF_cpd15237_agitata_e0_agitata_e lower bound.